One subsystem of KBase model GCF_000018605.1, a genome-scale metabolic model of Petrotoga mobilis SJ95: 21 reactions and 24 genes.
The model file names no subsystems; reactions are grouped by the subsystem or pathway that their identifiers have in BiGG, VMH, KEGG or MetaCyc, so a group may be only a fragment of its pathway.

1. ATP:L-aspartate 4-phosphotransferase, EC 2.7.2.4
   ATP + L-Aspartate <-> ADP + 4-Phospho-L-aspartate  (cytosol)
   Genes: PMOB_RS06265

2. L-Aspartate-4-semialdehyde:NADP+ oxidoreductase (phosphorylating), EC 1.2.1.11
   NADPH + H+ + 4-Phospho-L-aspartate -> NADP + Phosphate + L-Aspartate4-semialdehyde  (cytosol)
   Genes: PMOB_RS06290

3. L-Homoserine:NAD+ oxidoreductase, EC 1.1.1.3
   NAD + L-Homoserine <-> NADH + H+ + L-Aspartate4-semialdehyde  (cytosol)
   Genes: PMOB_RS05930

4. L-Homoserine:NADP+ oxidoreductase, EC 1.1.1.3
   NADP + L-Homoserine <-> NADPH + H+ + L-Aspartate4-semialdehyde  (cytosol)
   Genes: PMOB_RS05930

5. ATP:(R)-glycerate 3-phosphotransferase, EC 2.7.1.31
   ATP + Glycerate <-> ADP + H+ + 3-Phosphoglycerate  (cytosol)
   Genes: PMOB_RS02760

6. 3-Phospho-D-glycerate:NAD+ 2-oxidoreductase, EC 1.1.1.95
   NAD + 3-Phosphoglycerate <-> NADH + H+ + 3-Phosphonooxypyruvate  (cytosol)
   Genes: PMOB_RS02280 and PMOB_RS01325

7. Sarcosine:oxygen oxidoreductase (demethylating), EC 1.5.3.1
   H2O + O2 + Sarcosine -> H2O2 + Glycine + Formaldehyde  (cytosol)
   Genes: PMOB_RS01460

8. 5,10-Methylenetetrahydrofolate:glycine hydroxymethyltransferase, EC 2.1.2.1
   H2O + Glycine + 5-10-Methylenetetrahydrofolate <-> L-Serine + Tetrahydrofolate  (cytosol)
   Genes: PMOB_RS07540

9. L-serine ammonia-lyase, EC 4.2.1.13, 4.3.1.17, 4.3.1.19
   L-Serine <-> NH3 + Pyruvate  (cytosol)
   Genes: PMOB_RS09045 and PMOB_RS09040

10. L-serine hydro-lyase [adding 1-C-(indol-3-yl)glycerol 3-phosphate; L-tryptophan and glyceraldehyde-3-phosphate-forming], EC 4.2.1.20
   L-Serine + Indoleglycerol phosphate -> H2O + L-Tryptophan + Glyceraldehyde3-phosphate  (cytosol)
   Genes: PMOB_RS06200 and PMOB_RS06205

11. S-aminomethyldihydrolipoylprotein:(6S)-tetrahydrofolate aminomethyltransferase (ammonia-forming), EC 2.1.2.10
   Tetrahydrofolate + S-Aminomethyldihydrolipoylprotein -> NH3 + 5-10-Methylenetetrahydrofolate + Dihydrolipolprotein  (cytosol)
   Genes: PMOB_RS01255 and PMOB_RS09835

12. dihydrolipoylprotein:NAD+ oxidoreductase, EC 1.8.1.4
   NAD + Dihydrolipolprotein <-> NADH + H+ + Lipoylprotein  (cytosol)
   Genes: PMOB_RS04335 or PMOB_RS01255 or (PMOB_RS01255 and PMOB_RS09845 and PMOB_RS09840)

13. glycine:lipoylprotein oxidoreductase (decarboxylating and acceptor-aminomethylating), EC 1.4.4.2
   Glycine + H+ + Lipoylprotein -> CO2 + S-Aminomethyldihydrolipoylprotein  (cytosol)
   Genes: PMOB_RS09845 or PMOB_RS09840

14. L-threonine acetaldehyde-lyase (glycine-forming), EC 4.1.2.5
   L-Threonine <-> Glycine + Acetaldehyde  (cytosol)
   Genes: PMOB_RS00830

15. Acetyl-CoA:glycine C-acetyltransferase, EC 2.3.1.29
   Acetyl-CoA + Glycine <-> CoA + L-2-Amino-acetoacetate  (cytosol)
   Genes: PMOB_RS07965

16. L-Threonine:NAD+ oxidoreductase, EC 1.1.1.103
   NAD + L-Threonine <-> NADH + H+ + L-2-Amino-acetoacetate  (cytosol)
   Genes: PMOB_RS07960

17. D-Glycerate:NADP+ 2-oxidoreductase, EC 1.1.1.79, 1.1.1.81
   NADP + Glycerate <-> NADPH + H+ + Hydroxypyruvate  (cytosol)
   Genes: PMOB_RS07815

18. D-Glycerate:NAD+ 2-oxidoreductase, EC 1.1.1.26, 1.1.1.29, 1.1.1.81
   NAD + Glycerate <-> NADH + H+ + Hydroxypyruvate  (cytosol)
   Genes: PMOB_RS07815

19. ATP:L-homoserine O-phosphotransferase, EC 2.7.1.39
   ATP + L-Homoserine <-> ADP + H+ + O-Phospho-L-homoserine  (cytosol)
   Genes: PMOB_RS08125

20. O-phospho-L-homoserine phosphate-lyase (adding water;L-threonine-forming), EC 4.2.3.1, 4.2.99.2
   H2O + O-Phospho-L-homoserine -> Phosphate + L-Threonine  (cytosol)
   Genes: PMOB_RS05925 and PMOB_RS08890

21. L-threonine ammonia-lyase (2-oxobutanoate-forming), EC 4.3.1.19
   L-Threonine -> NH3 + 2-Oxobutyrate  (cytosol)

Genes: PMOB_RS09045, PMOB_RS09040, PMOB_RS04335, PMOB_RS01255, PMOB_RS09845, PMOB_RS09840, PMOB_RS06265, PMOB_RS02760, PMOB_RS07540, PMOB_RS01460, PMOB_RS05930, PMOB_RS06290, PMOB_RS07815, PMOB_RS08125, PMOB_RS05925, PMOB_RS08890, PMOB_RS02280, PMOB_RS01325, PMOB_RS09835, PMOB_RS07960, PMOB_RS00830, PMOB_RS06200, PMOB_RS06205, PMOB_RS07965

Subsystem: Glycine, serine and threonine metabolism